Cardiolipin Biosynthesis CL(20:5(5Z,8Z,11Z,14Z,17Z)/18:4(6Z,9Z,12Z,15Z)/22:5(4Z,7Z,10Z,13Z,16Z)/22:5(4Z,7Z,10Z,13Z,16Z)) (SMP0244604)

Organism: Homo sapiens
Category: Metabolite Pathway / Metabolic

Description
Cardiolipin (CL) is an important component of the inner mitochondrial membrane where it constitutes about 20% of the total lipid composition. It is essential for the optimal function of numerous enzymes that are involved in mitochondrial energy metabolism (Wikipedia). Cardiolipin biosynthesis occurs mainly in the mitochondria, but there also exists an alternative synthesis route for CDP-diacylglycerol that takes place in the endoplasmic reticulum. This second route may supplement this pathway. All membrane-localized enzymes are coloured dark green in the image. First, dihydroxyacetone phosphate (or glycerone phosphate) from glycolysis is used by the cytosolic enzyme glycerol-3-phosphate dehydrogenase [NAD(+)] to synthesize sn-glycerol 3-phosphate. Second, the mitochondrial outer membrane enzyme glycerol-3-phosphate acyltransferase esterifies an acyl-group to the sn-1 position of sn-glycerol 3-phosphate to form 1-acyl-sn-glycerol 3-phosphate (lysophosphatidic acid or LPA). Third, the enzyme 1-acyl-sn-glycerol-3-phosphate acyltransferase converts LPA into phosphatidic acid (PA or 1,2-diacyl-sn-glycerol 3-phosphate) by esterifying an acyl-group to the sn-2 position of the glycerol backbone. PA is then transferred to the inner mitochondrial membrane to continue cardiolipin synthesis. Fourth, magnesium-dependent phosphatidate cytidylyltransferase catalyzes the conversion of PA into CDP-diacylglycerol. Fifth, CDP-diacylglycerol--glycerol-3-phosphate 3-phosphatidyltransferase synthesizes phosphatidylglycerophosphate (PGP). Sixth, phosphatidylglycerophosphatase and protein-tyrosine phosphatase dephosphorylates PGP to form phosphatidylglycerol (PG). Last, cardiolipin synthase catalyzes the synthesis of cardiolipin by transferring a phosphatidyl group from a second CDP-diacylglycerol to PG. It requires a divalent metal cation cofactor.

Proteins
Glycerol-3-phosphate dehydrogenase [NAD(+)], cytoplasmic (GPD1, P21695); 1-Acyl-sn-glycerol-3-phosphate acyltransferase epsilon (AGPAT5, Q9NUQ2); Phosphatidate cytidylyltransferase 2 (CDS2, O95674); CDP-diacylglycerol--glycerol-3-phosphate 3-phosphatidyltransferase, mitochondrial (PGS1, Q32NB8); Phosphatidylglycerophosphatase and protein-tyrosine phosphatase 1 (PTPMT1, Q8WUK0); Cardiolipin synthase (CRLS1, Q9UJA2); Glycerol-3-phosphate acyltransferase

Genes in the diagram
GPAM

Metabolites
CDP-DG(22:5(4Z,7Z,10Z,13Z,16Z)/22:5(4Z,7Z,10Z,13Z,16Z)); Coenzyme A; Cytidine monophosphate; Cytidine triphosphate; Dihydroxyacetone phosphate; Eicosapentaenoyl-CoA; Glycerol 3-phosphate; Hydrogen Ion; LysoPA(20:5(5Z,8Z,11Z,14Z,17Z)/0:0); NAD; NADH; PA(20:5(5Z,8Z,11Z,14Z,17Z)/18:4(6Z,9Z,12Z,15Z)); PG(16:0/16:0); Phosphate; Pyrophosphate; Stearidonoyl-CoA; Water

Reactions among these elements
1. Dihydroxyacetone phosphate + NADH => Glycerol 3-phosphate + NAD; enzyme: Glycerol-3-phosphate dehydrogenase [NAD(+)], cytoplasmic (GPD1)
2. Eicosapentaenoyl-CoA + Glycerol 3-phosphate => Coenzyme A + LysoPA(20:5(5Z,8Z,11Z,14Z,17Z)/0:0); enzyme: Glycerol-3-phosphate acyltransferase (GPAM)

References
PMID 16678169, PMID 21173190, PMID 22409430, PMID 18238778, PMID 16460752, PMID 24549054, PMID 7772607, PMID 14702039, PMID 17974005